Lactobacillus plantarum strain Nizo2806 (Tjmoutinho/Lactobacillus): Pentose and glucuronate interconversions
Organism: Lactiplantibacillus plantarum
12 reactions and 17 genes.
The model file names no subsystems; reactions are grouped by the subsystem or pathway that their identifiers have in BiGG, VMH, KEGG or MetaCyc, so a group may be only a fragment of its pathway.

1. Xylitol:NAD+ 2-oxidoreductase (D-xylulose-forming), EC 1.1.1.9
   NAD + Xylitol ⇌ NADH + H+ + D-Lyxulose  (cytosol)
   Genes: 1590_._218_._peg_._334

2. D-xylose aldose-ketose-isomerase, EC 5.3.1.5
   Xylose ⇌ D-Lyxulose  (cytosol)
   Genes: 1590_._218_._peg_._2460

3. ATP:D-ribulose 5-phosphotransferase, EC 2.7.1.16, 2.7.1.47
   ATP + D-Ribulose ⇌ ADP + H+ + D-Ribulose5-phosphate  (cytosol)
   Genes: 1590_._218_._peg_._1136 or 1590_._218_._peg_._3012

4. UTP:alpha-D-glucose-1-phosphate uridylyltransferase, EC 2.7.7.9
   UTP + Glucose-1-phosphate ⇌ PPi + UDP-glucose  (cytosol)
   Genes: 1590_._218_._peg_._3000

5. 2-Dehydro-3-deoxy-D-gluconate:NAD+ 5-oxidoreductase, EC 1.1.1.125, 1.1.1.127
   NAD + 2-keto-3-deoxygluconate ⇌ NADH + H+ + 2,5-Diketo-3-deoxy-D-gluconate  (cytosol)
   Genes: 1590_._218_._peg_._2681 or 1590_._218_._peg_._2681

6. ATP:L-xylulose 1-phosphotransferase, EC 2.7.1.5
   ATP + L-Lyxulose ⇌ ADP + H+ + L-Xylulose 1-phosphate  (cytosol)
   Genes: 1590_._218_._peg_._1110

7. L-xylulose 1-phosphate glycolaldehyde-lyase (glycerone-phosphate-forming), EC 4.1.2.19
   L-Xylulose 1-phosphate ⇌ Glycerone-phosphate + Glycolaldehyde  (cytosol)
   Genes: 1590_._218_._peg_._1141 or 1590_._218_._peg_._2094

8. L-Arabitol:NADP+ 1-oxidoreductase, EC 1.1.1.21
   NADP + L-Lyxitol ⇌ NADPH + H+ + L-Arabinose  (cytosol)
   Genes: 1590_._218_._peg_._1256 or 1590_._218_._peg_._2221 or 1590_._218_._peg_._2767

9. L-Arabinose aldose-ketose-isomerase, EC 5.3.1.4
   L-Arabinose ⇌ L-Ribulose  (cytosol)
   Genes: 1590_._218_._peg_._1138 or 1590_._218_._peg_._2507

10. ATP:L-ribulose 5-phosphotransferase, EC 2.7.1.16
   ATP + L-Ribulose ⇌ ADP + H+ + L-ribulose-5-phosphate  (cytosol)
   Genes: 1590_._218_._peg_._1136

11. L-ribulose-5-phosphate 4-epimerase, EC 5.1.3.4
   L-ribulose-5-phosphate ⇌ D-Xylulose5-phosphate  (cytosol)
   Genes: 1590_._218_._peg_._1137

12. L-ribulose-5-phosphate 3-epimerase, EC 5.-.-.-, 5.1.3.1, 5.1.3.22
   L-ribulose-5-phosphate ⇌ L-Xylulose 5-phosphate  (cytosol)
   Genes: 1590_._218_._peg_._1720 or 1590_._218_._peg_._2693